A KEGG organism pathway
Organism: Acinetobacter sp. C32I
Projected from a reference pathway through KEGG orthologs, so not all of it need apply to this organism.
Only part of this genome's gene assignments is listed here.

## Reactions
  6-Methylmercaptopurine => 6-Methylthiopurine 5'-monophosphate ribonucleotide. 6-Methylmercaptopurine + 5-Phospho-alpha-D-ribose 1-diphosphate <=> 6-Methylthiopurine 5'-monophosphate ribonucleotide + Diphosphate (R08238, EC 2.4.2.8). Catalysed by hypoxanthine phosphoribosyltransferase: hpt (NDN13_14440).
  Mercaptopurine (INN) => 6-Thioinosine-5'-monophosphate. 6-Mercaptopurine + 5-Phospho-alpha-D-ribose 1-diphosphate <=> 6-Thioinosine-5'-monophosphate + Diphosphate (R08237, EC 2.4.2.8). Catalysed by hypoxanthine phosphoribosyltransferase: hpt.
  6-Thioxanthine 5'-monophosphate => 6-Thioguanosine monophosphate. 6-Thioxanthine 5'-monophosphate + ATP + L-Glutamine + H2O <=> 6-Thioguanosine monophosphate + AMP + Diphosphate + L-Glutamate (R08244, EC 6.3.5.2). Catalysed by GMP synthase (glutamine-hydrolysing): guaA (NDN13_15190).
  Tioguanine (INN) => 6-Thioguanosine monophosphate. Thioguanine + 5-Phospho-alpha-D-ribose 1-diphosphate <=> 6-Thioguanosine monophosphate + Diphosphate (R08245, EC 2.4.2.8). Catalysed by hypoxanthine phosphoribosyltransferase: hpt.

The pathway described above: Drug metabolism - other enzymes - Acinetobacter sp. C32I
KEGG pathway accx00983
Class: Metabolism > Xenobiotics biodegradation and metabolism
